A KEGG organism pathway
Organism: Staphylococcus aureus subsp. aureus COL (MRSA) (Prokaryotes > Bacteria > Bacilli > Staphylococcus)
Projected from a reference pathway through KEGG orthologs, so not all of it need apply to this organism.

Genes:
SACOL2675: SecY/Sec61-alpha family protein [K03076]
secY (SACOL2219): preprotein translocase, SecY subunit [K03076]
secE (SACOL0581): preprotein translocase, SecE subunit [K03073]
secG (SACOL0844): preprotein translocase, SecG subunit [K03075]
SACOL1692: protein-export membrane protein SecDF [K12257]
yajC (SACOL1693): preprotein translocase, YajC subunit [K03210]
SACOL2082: membrane protein, putative [K03217]
SACOL2671: secA family protein [K03070; EC 7.4.2.8]
secA (SACOL0816): preprotein translocase, SecA subunit [K03070; EC 7.4.2.8]
ffh (SACOL1253): signal recognition particle protein [K03106; EC 3.6.5.4]
SACOL1251: cell division protein FtsY, putative [K03110]
SACOL0418: mttA/Hcf106 family protein [K03116]
SACOL0417: MttB family protein [K03118]
spsA (SACOL0968): signal peptidase IA, inactive [K03100; EC 3.4.21.89]
spsB (SACOL0969): signal peptidase IB [K03100; EC 3.4.21.89]
lspA (SACOL1208): signal peptidase II [K03101; EC 3.4.23.36]

This pathway is Protein export - Staphylococcus aureus subsp. aureus COL (MRSA).
KEGG pathway sac03060
Class: Genetic Information Processing > Folding, sorting and degradation
